Exchange and demand reactions in an organism or community that the file does not name
Subsystem of 1496.3076.PATRIC.KEGGprot.bhi (csbl/cdifficile_diet_interactions), a genome-scale metabolic model of an organism or community that the file does not name. It holds 47 reactions.

Boundary reactions, extracellular, both ways: Nicotinamide; HYXN; Na+; L-Leucine; Sucrose; L-Valine; L-Glutamate; L-Tyrosine; Mn2+; L-Proline; Mg; L-Methionine; Riboflavin; L-Tryptophan; Nitrite; K+; L-Phenylalanine; BIOT; L-Histidine; Folate; L-Lysine; Nitrate; Ca2+; Fe2+; L-Arginine; Co2+; Pyridoxol; L-Isoleucine; Cytosine; Cl-; Phosphate; PAN; Trithionate; H2O; H+; Ubiquinol-8; D-mannose-6-phosphate; L-Alanine; L-Asparagine; L-Aspartate; L-Cysteine; L-Glutamine; Glycine; L-Serine; L-Threonine; D-Glucose.

Boundary reactions, cytosol, leaves the system: Biomass.